# De Novo Triacylglycerol Biosynthesis TG(21:0/19:0/8:0) (SMP0158387)

Organism: Bos taurus
Category: Metabolite Pathway / Metabolic
Propagated by homology from SMP0026441

## Reactions among these elements
1. Dihydroxyacetone phosphate + NADH => Glycerol 3-phosphate + NAD; catalysed by Glycerol-3-phosphate dehydrogenase [NAD(+)], cytoplasmic (GPD1)
2. Heneicosanoyl-CoA + Glycerol 3-phosphate => Coenzyme A + LysoPA(21:0/0:0); catalysed by Glycerol-3-phosphate acyltransferase (GNPAT)
3. LysoPA(21:0/0:0) + Nonadecanoyl-CoA => Coenzyme A + PA(21:0/19:0); catalysed by 1-Acyl-sn-glycerol-3-phosphate acyltransferase
4. PA(21:0/19:0) + Water => DG(21:0/19:0/0:0) + Phosphate; catalysed by Phosphatidate phosphatase
5. DG(21:0/19:0/0:0) + Octanoyl-CoA => TG(21:0/19:0/8:0) + Coenzyme A; catalysed by Diacylglycerol O-acyltransferase

## Proteins
Glycerol-3-phosphate dehydrogenase [NAD(+)], cytoplasmic (GPD1, Q5EA88)

## Metabolites
Coenzyme A; DG(21:0/19:0/0:0); Dihydroxyacetone phosphate; Glycerol 3-phosphate; Heneicosanoyl-CoA; Hydrogen Ion; LysoPA(21:0/0:0); NAD; NADH; Nonadecanoyl-CoA; Octanoyl-CoA; PA(21:0/19:0); Phosphate; TG(21:0/19:0/8:0); Water

## Summary
A triglyceride (TG, triacylglycerol, TAG, or triacylglyceride) is an ester derived from glycerol and three fatty acids. Triglycerides are the main constituents of body fat in humans and other animals, as well as vegetable fat. They are also present in the blood to enable the bidirectional transference of adipose fat and blood glucose from the liver, and are a major component of human skin oils. (Wikipedia) De novo biosynthesis of triglycerides is also known as the phosphatidic acid pathway, and it is mainly associated with the liver and adipose tissue. All membrane-localized enzymes are coloured dark green in the image. First, dihydroxyacetone phosphate (or glycerone phosphate) from glycolysis is used by the cytosolic enzyme glycerol-3-phosphate dehydrogenase [NAD(+)] to synthesize sn-glycerol 3-phosphate. Second, the mitochondrial outer membrane enzyme glycerol-3-phosphate acyltransferase esterifies an acyl-group to the sn-1 position of sn-glycerol 3-phosphate to form 1-acyl-sn-glycerol 3-phosphate (lysophosphatidic acid or LPA). The next three steps are localized to the endoplasmic reticulum membrane. The enzyme 1-acyl-sn-glycerol-3-phosphate acyltransferase converts LPA into phosphatidic acid (1,2-diacyl-sn-glycerol 3-phosphate) by esterifying an acyl-group to the sn-2 position of the glycerol backbone. Next, magnesium-dependent phosphatidate phosphatase catalyzes the conversion of phosphatidic acid into diacylglycerol. Last, the enzyme diacylglycerol O-acyltransferase synthesizes triacylglycerol from diacylglycerol and a fatty acyl-CoA.

## References
PMID 16305752, PMID 16276094, PMID 11860120, PMID 19393038, PMID 11827942, PMID 12077321